metaCyc (sthiele/pyasp): L-histidine degradation VI
Organism: an organism or community that the file does not name
5 reactions.
The model file names no subsystems; reactions are grouped by the subsystem or pathway that their identifiers have in BiGG, VMH, KEGG or MetaCyc, so a group may be only a fragment of its pathway.

1. 4-imidazolone-5-propanoate:oxygen oxidoreductase
   4-imidazolone-5-propionate: C6H6N2O3 + oxygen: O2 + a reduced electron acceptor: H2an oxidized electron acceptor <=> hydantoin-5-propionate: C6H7N2O4 + an oxidized electron acceptor:  (CCO-CYTOSOL)

2. rxn11596
   H+: H + 4-imidazolone-5-propionate: C6H6N2O3 + H2O: H2O <=> formyl-isoglutamine: C6H9N2O4  (CCO-CYTOSOL)

3. RXN-7592
   formyl-isoglutamine: C6H9N2O4 + H2O: H2O <=> L-isoglutamine: C5H10N2O3 + formate: CHO2  (CCO-CYTOSOL)

4. rxn11487
   2 H+: H + 4-imidazolone-5-propionate: C6H6N2O3 + oxygen: O2 + H2O: H2O <=> 4-oxoglutaramate: C5H6NO4 + ammonia: H3N + formate: CHO2  (CCO-CYTOSOL)

5. rxn00201
   4-oxoglutaramate: C5H6NO4 + H2O: H2O <=> H+: H + 2-oxoglutarate: C5H4O5 + ammonia: H3N  (CCO-CYTOSOL)